Folate biosynthesis in an organism or community that the file does not name
Subsystem of SRR9205813.asm1 (Gibbons-Lab/2021_microbiome_course_data), a genome-scale metabolic model of an organism or community that the file does not name. It holds 6 reactions and 4 genes.
The model file names no subsystems; reactions are grouped by the subsystem or pathway that their identifiers have in BiGG, VMH, KEGG or MetaCyc, so a group may be only a fragment of its pathway.

- 4-aminobenzoate-glutamate + H2O + H+ <-> 4-Aminobenzoate + D-Glutamate in the cytosol. DACL, no gene assigned.
- 2 Amino 4 hydroxy 6 hydroxymethyl 7 8 dihydropteridine + 4-Aminobenzoate -> Dihydropteroate + H2O in the cytosol. Dihydropteroate synthase, encoded by k141_38_107.
- Folate + H+ + Nicotinamide adenine dinucleotide - reduced -> 7,8-Dihydrofolate + Nicotinamide adenine dinucleotide in the cytosol. Dihydrofolate:NAD+ oxidoreductase (EC 1.5.1.3), encoded by k141_62_269.
- Dihydroneopterin -> 2 Amino 4 hydroxy 6 hydroxymethyl 7 8 dihydropteridine + Glycolaldehyde in the cytosol. Dihydroneopterin aldolase, encoded by k141_23_20 or k141_62_363.
- Folate + 2 H+ + 2 Nicotinamide adenine dinucleotide - reduced -> 2 Nicotinamide adenine dinucleotide + 5,6,7,8-Tetrahydrofolate in the cytosol. 5,6,7,8-Tetrahydrofolate:NAD+ oxidoreductase (EC 1.5.1.3), encoded by k141_62_269.
- Folate + 2 H+ + 2 Nicotinamide adenine dinucleotide phosphate - reduced -> 2 Nicotinamide adenine dinucleotide phosphate + 5,6,7,8-Tetrahydrofolate in the cytosol. 5,6,7,8-Tetrahydrofolate:NADP+ oxidoreductase (EC 1.5.1.3), encoded by k141_62_269.